Pentose and glucuronate interconversions in Natronococcus occultus SP4
Subsystem of Path2Models BMID000000142326, a genome-scale metabolic model of Natronococcus occultus SP4. It holds 2 reactions and 3 genes.
The model assigns no subsystems; reactions are grouped by the KEGG pathway of their KEGG reaction, so a group may be only a fragment of its pathway. Arrows are two-way because the pipeline did not curate directions.

1. ATP:D-xylulose 5-phosphotransferase, EC 2.7.1.17
   H(+) + D-xylulose 5-phosphate(2-) + ADP ⇌ ATP + D-Xylulose  (intracellular)
   Genes: NATOC_RS05870 [Natoc_1232] or NATOC_RS21010 [Natoc_1269]

2. UDP-glucose:NAD+ 6-oxidoreductase, EC 1.1.1.22
   H2O + UDP-D-glucose(2-) + 2 NAD(+) ⇌ 3 H(+) + 2 NADH(2-) + UDP-alpha-D-glucuronate(3-)  (intracellular)
   Genes: aglM [Natoc_3027]

Genes: NATOC_RS05870, NATOC_RS21010, aglM